One subsystem of 1659.4 (emmamglass/PATHGENN), a genome-scale metabolic model of Actinomyces israelii: 6 reactions and 1 gene.
The model file names no subsystems; reactions are grouped by the subsystem or pathway that their identifiers have in BiGG, VMH, KEGG or MetaCyc, so a group may be only a fragment of its pathway.
The model names genes by KEGG entries, such as air:NCTC12972_01132. These are probably homologs, not this organism's own genes.

reaction | equation | compartment | EC | gene rule | PMID
2-(2'-methylthio)ethylmalate hydroxymutase | 2-(2'-Methylthio)ethylmalate ⇌ 3-(2'-Methylthio)ethylmalate | cytosol | 5.4.4.- | air:NCTC12972_01132 | -
2-(3'-methylthio)heptylmalate hydroxymutase | 2-(7'-Methylthio)heptylmalate ⇌ 3-(7'-Methylthio)heptylmalate | cytosol | 5.4.4.- | air:NCTC12972_01132 | -
2-(3'-methylthio)butylmalate hydroxymutase | 2-(4'-Methylthio)butylmalate ⇌ 3-(4'-Methylthio)butylmalate | cytosol | 5.4.4.- | air:NCTC12972_01132 | -
2-(3'-methylthio)pentylmalate hydroxymutase | 2-(5'-Methylthio)pentylmalate ⇌ 3-(5'-Methylthio)pentylmalate | cytosol | 5.4.4.- | air:NCTC12972_01132 | -
2-(3'-methylthio)hexylmalate hydroxymutase | 2-(6'-Methylthio)hexylmalate ⇌ 3-(6'-Methylthio)hexylmalate | cytosol | 5.4.4.- | air:NCTC12972_01132 | -
2-(3'-methylthio)propylmalate hydroxymutase | 2-(3'-Methylthio)propylmalate ⇌ 3-(3'-Methylthio)propylmalate | cytosol | 5.4.4.- | air:NCTC12972_01132 | -

Subsystem: Glucosinolate biosynthesis